Reactions with no subsystem in Pseudomonas aeruginosa NCGM2 S1
Subsystem of AGORA2 Pseudomonas aeruginosa NCGM2 S1, a genome-scale metabolic model of Pseudomonas aeruginosa NCGM2 S1, version 2.01. It holds 2 reactions and 1 gene.

- L-pipecolic acid + FAD <=> FADH2 + H+ + 1-piperideine-6-carboxylate in the cytoplasm. L-pipecolate dehydrogenase (1.5.99.3), reversible, encoded by 1089456.5.peg.1867.
- 0.0030965 10-Formyltetrahydrofolate + 0.0030965 2-Demethylmenaquinone 8 + 0.0030965 5-Methyltetrahydrofolate + 0.0030965 acyl carrier protein + 0.025011 Peptidoglycan polymer (n subunits) + 0.0030965 Adenosylcobalamin + 0.42793 L-alanine + 0.0030965 S-Adenosyl-L-methionine + 0.2467 L-arginine + 0.20083 L-asparagine + 0.20083 L-aspartate + 40.1102 ATP + 0.0030965 calcium(2+) + 0.0030965 Chloride + 0.010648 cardiolipin (tetraoctadecanoyl, n-C18:0) + 0.010648 cardiolipin (14-methyl-hexadecanoyl, anteiso-C17) + 0.010648 cardiolipin (15-methyl-hexadecanoyl, iso-C17) + 0.0030965 CoA + 0.0030965 Co2+ + 0.025011 core oligosaccharide lipid A + 0.084104 CTP + 0.0030965 Cu2+ + 0.076146 L-cysteine + 0.016021 dATP + 0.016021 dCTP + 0.016021 dGTP + DNA replication + 0.02504 dTDP-L-rhamnose + 0.016021 dTTP + 0.0030965 FAD + 0.0030965 Fe2+ + 0.0030965 Fe3+ + 0.21909 L-glutamine + 0.21909 L-glutamate + 0.50987 Glycine + 0.0030965 Reduced glutathione + 0.13541 GTP + 35.5403 H2O + 0.079264 L-histidine + 0.2418 L-isoleucine + 0.0030965 potassium + 0.02504 KDO(2)-lipid IV(A) with laurate + 0.37539 L-leucine + 0.28544 L-lysine + 0.1278 L-methionine + 0.0030965 magnesium + 0.0030965 Mn2+ + 0.0030965 Menaquinone 8 + 0.0030965 NAD+ + 0.0030965 NADP+ + 0.010648 phosphatidylethanolamine (dioctadecanoyl, n-C18:0) + 0.010648 Phosphatidylethanolamine (14-methyl-hexadecanoyl, anteiso-C17) + 0.010648 Phosphatidylethanolamine (15-methyl-hexadecanoyl, iso-C17) + 0.010648 Phosphatidylglycerol (dioctadecanoyl, n-C18:0) + 0.010648 Phosphatidylglycerol (14-methyl-hexadecanoyl, anteiso-C17) + 0.010648 Phosphatidylglycerol (15-methyl-hexadecanoyl, iso-C17) + 0.15452 L-phenylalanine + 0.0030965 Protoheme + 0.18435 L-proline + Protein biosynthesis + 0.0030965 Putrescine + 0.0030965 Pyridoxal 5-phosphate + 0.0030965 Ubiquinone-8 + 0.0030965 Riboflavin + RNA transcription + 0.17946 L-serine + 0.0030965 Siroheme + 0.0030965 sulfate + 0.0030965 Spermidine + 0.0030965 5,6,7,8-Tetrahydrofolate + 0.0030965 Thiamine diphosphate + 0.21107 L-threonine + 0.047202 L-tryptophan + 0.12068 L-tyrosine + 0.025011 Undecaprenyl diphosphate + 0.090832 UTP + 0.35223 L-valine + 0.0030965 Zinc => 0.025011 Peptidoglycan polymer (n-1 subunits) + 40 ADP + 0.0030965 apoprotein + Produced biomass + 0.0030965 Cobinamide + 0.0030965 5,6-Dimethylbenzimidazole + 40 H+ + 39.9969 phosphate + 0.4846 Diphosphate in the cytoplasm. biomass345, no gene assigned.